One subsystem of SRR9220176.asm1 (Gibbons-Lab/2021_microbiome_course_data), a genome-scale metabolic model of an organism or community that the file does not name: 6 reactions and 6 genes.
The model file names no subsystems; reactions are grouped by the subsystem or pathway that their identifiers have in BiGG, VMH, KEGG or MetaCyc, so a group may be only a fragment of its pathway.

- Chorismate + Ammonium → Anthranilate + H2O + H+ + Pyruvate in the cytosol. Anthranilate synthase 2 (EC 4.1.3.27), encoded by k141_307_4 or k141_307_5 or (k141_307_4 and k141_307_5). KEGG R00985; MetaNetX MNXR95844.
- L-Arogenate + NAD+ → CO2 + H+ + NADH + L-Tyrosine in the cytosol. ARNO, encoded by k141_116_22.
- L-Arogenate → CO2 + H2O + L-Phenylalanine in the cytosol. L-Arogenate hydro-lyase (EC 4.2.1.51, 4.2.1.91), encoded by k141_358_4. Rhea 12536, 12537; KEGG R00691; MetaNetX MNXR95958.
- 3-(4-Hydroxyphenyl)pyruvate + H+ ⇌ 4-Hydroxyphenylacetaldehyde + CO2 in the cytosol. C4HP, no gene assigned.
- NADP+ + Quinate ⇌ 3-Dehydroquinate + H+ + NADPH in the cytosol. Quinate dehydrogenase  NADP, encoded by k141_98_24.
- 3-Dehydroshikimate + H+ + NADH → NAD+ + Shikimate in the cytosol. SKDH_1, encoded by k141_301_11.

Genes: k141_307_4, k141_307_5, k141_116_22, k141_358_4, k141_98_24, k141_301_11

Subsystem: Phenylalanine, tyrosine and tryptophan biosynthesis